One subsystem of SRR9275498.asm1 (Gibbons-Lab/2021_microbiome_course_data), a genome-scale metabolic model of an organism or community that the file does not name: 4 reactions and 3 genes.
The model file names no subsystems; reactions are grouped by the subsystem or pathway that their identifiers have in BiGG, VMH, KEGG or MetaCyc, so a group may be only a fragment of its pathway.

1. Dehydroglycine Hydratase
   Dehydroglycine + H2O + H+ => Glyoxylate + Ammonium  (cytosol)
   Genes: none (spontaneous)

2. Glycolate dehydrogenase (NAD), EC 1.1.1.26, 1.1.1.29, 1.1.1.79
   Glyoxylate + H+ + NADH => Glycolate + NAD+  (cytosol)
   Genes: k141_66_31 or k141_73_92
   Rhea 18229, 18230; KEGG R00717; MetaNetX MNXR100331

3. Glycolate dehydrogenase (NADP), EC 1.1.1.79
   Glyoxylate + H+ + NADPH => Glycolate + NADP+  (cytosol)
   Genes: k141_73_92
   Rhea 10992, 10993; KEGG R00465; MetaNetX MNXR100332

4. Glycerate kinase, EC 2.7.1.31
   ATP + (R)-Glycerate => 3-Phospho-D-glycerate + ADP + H+  (cytosol)
   Genes: k141_50_167
   Rhea 23516, 23517; KEGG R01514; MetaNetX MNXR100328

Genes: k141_50_167, k141_66_31, k141_73_92

Subsystem: Glyoxylate Metabolism